bin39.fa_assembly.RAST.mdl (vicru93/Community-scale-metabolic-modelling-in-AD): Valine, leucine and isoleucine biosynthesis
Organism: an organism or community that the file does not name
15 reactions and 18 genes.
The model file names no subsystems; reactions are grouped by the subsystem or pathway that their identifiers have in BiGG, VMH, KEGG or MetaCyc, so a group may be only a fragment of its pathway.

- 3-Isopropylmalate <=> H2O + 2-Isopropylmaleate in the cytosol. 3-Isopropylmalate hydro-lyase (EC 4.2.1.33), encoded by bin39.fa_assembly.RAST.CDS.2793_mRNA and bin39.fa_assembly.RAST.CDS.2794_mRNA and bin39.fa_assembly.RAST.CDS.2794 and bin39.fa_assembly.RAST.CDS.2793. Rhea 10678; KEGG R04001; MetaNetX MNXR100827, MNXR141683.
- 2-Isopropylmalate <=> H2O + 2-Isopropylmaleate in the cytosol. 2-Isopropylmalate hydro-lyase (EC 4.2.1.33), encoded by (bin39.fa_assembly.RAST.CDS.2794_mRNA and bin39.fa_assembly.RAST.CDS.2794) or (bin39.fa_assembly.RAST.CDS.2793_mRNA and bin39.fa_assembly.RAST.CDS.2793). Rhea 16296; KEGG R03968; MetaNetX MNXR132709, MNXR100826.
- NAD + 3-Isopropylmalate <=> NADH + H+ + 2-isopropyl-3-oxosuccinate in the cytosol. 3-Isopropylmalate:NAD+ oxidoreductase (EC 1.1.1.85), encoded by bin39.fa_assembly.RAST.CDS.2797_mRNA and bin39.fa_assembly.RAST.CDS.2797. Rhea 10895; KEGG R04426; MetaNetX MNXR100878, MNXR142034.
- H+ + 2-isopropyl-3-oxosuccinate => CO2 + 4MOP in the cytosol. 2-Oxo-4-methyl-3-carboxypentanoate decarboxylation, no gene assigned. Rhea 25079, 25081; KEGG R01652; MetaNetX MNXR102180.
- NADH + CO2 + 2-Oxobutyrate <=> NAD + D-erythro-3-Methylmalate in the cytosol. (2R,3S)-3-methylmalate:NAD+ oxidoreductase (EC 1.1.1.85), encoded by bin39.fa_assembly.RAST.CDS.2797_mRNA and bin39.fa_assembly.RAST.CDS.2797. Rhea 32718; KEGG R00994; MetaNetX MNXR106779.
- NADP + 2,3-Dihydroxy-isovalerate <=> NADPH + H+ + 2-Oxo-3-hydroxyisovalerate in the cytosol. (R)-2,3-Dihydroxy-3-methylbutanoate:NADP+ oxidoreductase (isomerizing) (EC 1.1.1.86), encoded by bin39.fa_assembly.RAST.CDS.2791 and bin39.fa_assembly.RAST.CDS.2791_mRNA. Rhea 31142; KEGG R04440; MetaNetX MNXR100904, MNXR134439.
- H2O + Pyruvate + Acetyl-CoA => CoA + H+ + D-Citramalate in the cytosol. rxn05109 (EC 2.3.1.182), encoded by bin39.fa_assembly.RAST.CDS.2795_mRNA and bin39.fa_assembly.RAST.CDS.2795. Rhea 19048; KEGG R07399; MetaNetX MNXR111048.
- Pyruvate + H+ + 2-Oxobutyrate => CO2 + 2-Aceto-2-hydroxybutanoate in the cytosol. pyruvate:2-oxobutanoate acetaldehydetransferase (decarboxylating) (EC 2.2.1.6), encoded by bin39.fa_assembly.RAST.CDS.2789 and bin39.fa_assembly.RAST.CDS.2789_mRNA and bin39.fa_assembly.RAST.CDS.2790 and bin39.fa_assembly.RAST.CDS.2790_mRNA. Rhea 27655, 27657; KEGG R08648; MetaNetX MNXR135723, MNXR95260.
- 2-Aceto-2-hydroxybutanoate => (R)-3-Hydroxy-3-methyl-2-oxopentanoate in the cytosol. (S)-2-Aceto-2-hydroxybutanoate:NADP+ oxidoreductase (isomerizing) (EC 5.4.99.3, 1.1.1.86), no gene assigned. Rhea 25407; KEGG R05069; MetaNetX MNXR134507, MNXR100903.
- NADPH + H+ + (R)-3-Hydroxy-3-methyl-2-oxopentanoate => NADP + 2,3-Dihydroxy-3-methylvalerate in the cytosol. (R)-2,3-Dihydroxy-3-methylpentanoate:NADP+ oxidoreductase (isomerizing) (EC 1.1.1.86), no gene assigned. KEGG R05068; MetaNetX MNXR100905, MNXR134506.
- 2,3-Dihydroxy-3-methylvalerate => H2O + 3MOP in the cytosol. (R)-2,3-Dihydroxy-3-methylpentanoate hydro-lyase (EC 4.2.1.9), encoded by bin39.fa_assembly.RAST.CDS.2788_mRNA and bin39.fa_assembly.RAST.CDS.2788. Rhea 27697, 27695; KEGG R05070; MetaNetX MNXR97359, MNXR134508.
- 2 Pyruvate + H+ => CO2 + (2S)-2-hydroxy-2-methyl-3-oxobutanoate in the cytosol. pyruvate:pyruvate acetaldehydetransferase (decarboxylating) (EC 2.2.1.6, 4.1.3.18), encoded by bin39.fa_assembly.RAST.CDS.2789 and bin39.fa_assembly.RAST.CDS.2789_mRNA and bin39.fa_assembly.RAST.CDS.2790 and bin39.fa_assembly.RAST.CDS.2790_mRNA. Rhea 25252; KEGG R00226; MetaNetX MNXR95271.
- (2R)-2,3-dihydroxy-3-methylbutanoate => H2O + 3-Methyl-2-oxobutanoate in the cytosol. (R)-2,3-Dihydroxy-3-methylbutanoate hydro-lyase (EC 4.2.1.9), encoded by bin39.fa_assembly.RAST.CDS.2788_mRNA and bin39.fa_assembly.RAST.CDS.2788. Rhea 24812; KEGG R04441; MetaNetX MNXR97358.
- H2O + Acetyl-CoA + 3-Methyl-2-oxobutanoate => CoA + H+ + 2-Isopropylmalate in the cytosol. acetyl-CoA:3-methyl-2-oxobutanoate C-acetyltransferase (thioester-hydrolysing, carboxymethyl-forming) (EC 2.3.3.13, 4.1.3.12), encoded by bin39.fa_assembly.RAST.CDS.2792 and bin39.fa_assembly.RAST.CDS.2792_mRNA. Rhea 21527, 21525; KEGG R01213; MetaNetX MNXR100879, MNXR132738.
- Pyruvate + L-Valine => L-Alanine + 3-Methyl-2-oxobutanoate in the cytosol. L-Valine:pyruvate aminotransferase (EC 2.6.1.66), no gene assigned. Rhea 22915; KEGG R01215; MetaNetX MNXR105217.

Genes: bin39.fa_assembly.RAST.CDS.2792, bin39.fa_assembly.RAST.CDS.2792_mRNA, bin39.fa_assembly.RAST.CDS.2793_mRNA, bin39.fa_assembly.RAST.CDS.2794_mRNA, bin39.fa_assembly.RAST.CDS.2794, bin39.fa_assembly.RAST.CDS.2793, bin39.fa_assembly.RAST.CDS.2797_mRNA, bin39.fa_assembly.RAST.CDS.2797, bin39.fa_assembly.RAST.CDS.2788_mRNA, bin39.fa_assembly.RAST.CDS.2788, bin39.fa_assembly.RAST.CDS.2791, bin39.fa_assembly.RAST.CDS.2791_mRNA, bin39.fa_assembly.RAST.CDS.2795_mRNA, bin39.fa_assembly.RAST.CDS.2795, bin39.fa_assembly.RAST.CDS.2789, bin39.fa_assembly.RAST.CDS.2789_mRNA, bin39.fa_assembly.RAST.CDS.2790, bin39.fa_assembly.RAST.CDS.2790_mRNA